AGORA2 Escherichia coli MS 78 1: Reactions with no subsystem
Organism: Escherichia coli MS 78 1
39 reactions and 18 genes.

- ADP [cytosol] + 4 proton [periplasm] + hydrogenphosphate [cytosol] → ATP [cytosol] + Water [cytosol] + 3 proton [cytosol]. ATP synthase (four protons for one ATP), periplasmatic, no gene assigned.
- 2 proton [cytosol] + 0.5 O2 [cytosol] + Ubiquinol-8 [cytosol] → Water [cytosol] + 2 proton [periplasm] + Ubiquinone-8 [cytosol]. cytochrome oxidase bd (ubiquinol-8: 2 protons), periplasmatic, no gene assigned.
- Formate [cytosol] + 3 proton [cytosol] + Ubiquinone-8 [cytosol] → Carbon dioxide [cytosol] + 2 proton [periplasm] + Ubiquinol-8 [cytosol]. formate dehydrogenase (quinone-8: 2 protons), periplasmatic, no gene assigned.
- Reduced FMN + Isethionic acid + O2 → FMN + glycolaldehyde + Water + proton + Sulfite in the cytosol. FMNH2-dependent monooxygenase (EC 1.14.14.5), encoded by WP_000055996.1 or HMPREF9535_RS15095.
- Reduced FMN + methanesulfonate + O2 → formaldehyde + FMN + Water + proton + Sulfite in the cytosol. FMNH2-dependent monooxygenase (methanesulfonate) (EC 1.14.14.34, 1.14.14.5, 1.14.14.), encoded by WP_000055996.1 or HMPREF9535_RS15095.
- ethanesulfonate + Reduced FMN + O2 → Acetaldehyde + FMN + Water + proton + Sulfite in the cytosol. FMNH2-dependent monooxygenase (ethanesulfonate), encoded by WP_000055996.1 or HMPREF9535_RS15095.
- butanesulfonate + Reduced FMN + O2 → Butanal + FMN + Water + proton + Sulfite in the cytosol. FMNH2-dependent monooxygenase (butanesulfonate) (EC 1.14.14.5), encoded by HMPREF9535_RS15095 or WP_000055996.1.
- Reduced FMN + hexanesulfonate + O2 → FMN + Water + proton + hexanal + Sulfite in the cytosol. FMN-dependent monooxygenase (hexanesulfonate), encoded by HMPREF9535_RS15095 or WP_000055996.1.
- Reduced FMN + O2 + sulfoacetate → FMN + glyoxylate + Water + proton + Sulfite in the cytosol. FMNH2-dependent monooxygenase (sulfoacetate), encoded by WP_000055996.1 or HMPREF9535_RS15095.
- 2 Fe2+ + proton + Nicotinamide adenine dinucleotide ⇌ 2 Fe3+ + Nicotinamide adenine dinucleotide - reduced in the cytosol. Fe2 NAD oxidoreductase, encoded by HMPREF9535_RS09765.
- 0.0030965 10-Formyltetrahydrofolate + 0.0030965 2-Demethylmenaquinone 8 + 0.0030965 5-Methyltetrahydrofolate + 0.0030965 acyl carrier protein + 0.025011 Peptidoglycan polymer (n subunits) + 0.0030965 Adenosylcobalamin + 0.42793 L-alanine + 0.0030965 S-Adenosyl-L-methionine + 0.2467 L-arginine + 0.20083 L-asparagine + 0.20083 L-aspartate + 40.1102 ATP + 0.0030965 calcium(2+) + 0.0030965 Chloride + 0.010648 cardiolipin (tetraoctadecanoyl, n-C18:0) + 0.010648 cardiolipin (14-methyl-hexadecanoyl, anteiso-C17) + 0.010648 cardiolipin (15-methyl-hexadecanoyl, iso-C17) + 0.0030965 Coenzyme A + 0.0030965 Co2+ + 0.025011 core oligosaccharide lipid A + 0.084104 CTP + 0.0030965 Cu2+ + 0.076147 L-cysteine + 0.015732 dATP + 0.016309 dCTP + 0.016309 dGTP + DNA replication + 0.02504 dTDP-L-rhamnose + 0.015732 dTTP + 0.0030965 Flavin adenine dinucleotide oxidized + 0.0030965 Fe2+ + 0.0030965 Fe3+ + 0.21909 L-glutamine + 0.21909 L-glutamate + 0.50987 Glycine + 0.0030965 Reduced glutathione + 0.13541 GTP + 35.5403 Water + 0.079264 L-histidine + 0.2418 L-isoleucine + 0.0030965 potassium + 0.02504 KDO(2)-lipid IV(A) with laurate + 0.37539 L-leucine + 0.28544 L-lysine + 0.1278 L-methionine + 0.0030965 magnesium + 0.0030965 Mn2+ + 0.0030965 Menaquinone 8 + 0.0030965 Nicotinamide adenine dinucleotide + 0.0030965 Nicotinamide adenine dinucleotide phosphate + 0.010648 phosphatidylethanolamine (dioctadecanoyl, n-C18:0) + 0.010648 Phosphatidylethanolamine (14-methyl-hexadecanoyl, anteiso-C17) + 0.010648 Phosphatidylethanolamine (15-methyl-hexadecanoyl, iso-C17) + 0.010648 Phosphatidylglycerol (dioctadecanoyl, n-C18:0) + 0.010648 Phosphatidylglycerol (14-methyl-hexadecanoyl, anteiso-C17) + 0.010648 Phosphatidylglycerol (15-methyl-hexadecanoyl, iso-C17) + 0.15452 L-phenylalanine + 0.0030965 Protoheme + 0.18435 L-proline + Protein biosynthesis + 0.0030965 Putrescine + 0.0030965 Pyridoxal 5-phosphate + 0.0030965 Ubiquinone-8 + 0.0030965 Riboflavin + RNA transcription + 0.17946 L-serine + 0.0030965 Siroheme + 0.0030965 sulfate + 0.0030965 Spermidine + 0.0030965 5,6,7,8-Tetrahydrofolate + 0.0030965 Thiamine diphosphate + 0.21107 L-threonine + 0.047202 L-tryptophan + 0.12068 L-tyrosine + 0.025011 Undecaprenyl diphosphate + 0.090832 UTP + 0.35223 L-valine + 0.0030965 Zinc → 0.025011 Peptidoglycan polymer (n-1 subunits) + 40 ADP + 0.0030965 apoprotein + Produced biomass + 0.0030965 Cobinamide + 0.0030965 5,6-Dimethylbenzimidazole + 40 proton + 39.9969 hydrogenphosphate + 0.4846 Diphosphate in the cytosol. bio1, no gene assigned.
- proton + Nicotinamide adenine dinucleotide - reduced + Riboflavin → Nicotinamide adenine dinucleotide + Reduced riboflavin in the cytosol. flavin reductase (NAD) (EC 1.5.1.36, 1.5.1.41), encoded by HMPREF9535_RS10520.
- Reduced ferredoxin + Nicotinamide adenine dinucleotide phosphate → Oxidized ferredoxin + proton + Nicotinamide adenine dinucleotide phosphate - reduced in the cytosol. frdo (EC 1.18.1.2), encoded by WP_000796320.1 or WP_001286996.1 or HMPREF9535_RS08845.
- Reduced ferredoxin → Oxidized ferredoxin + Hydrogen in the cytosol. hydrogen:ferredoxin oxidoreductase (EC 1.12.7.2), no gene assigned.
- Hydrogen [cytosol] + 2 proton [cytosol] + Ubiquinone-8 [cytosol] → 2 proton [periplasm] + Ubiquinol-8 [cytosol]. hydrogenase (ubiquinone-8: 2 protons), periplasmatic, no gene assigned.
- Hydrogen [cytosol] + 2 proton [cytosol] + Menaquinone 8 [cytosol] → 2 proton [periplasm] + Menaquinol 8 [cytosol]. Hydrogenase (menaquinone8: 2 protons), periplasmatic, no gene assigned.
- 4 proton [cytosol] + Menaquinol 8 [cytosol] + 0.5 O2 [cytosol] → Water [cytosol] + 4 proton [periplasm] + Menaquinone 8 [cytosol]. Cytochrome oxidase, proton pump (Menaquinol), periplasmatic, no gene assigned.
- proton + Menaquinone 8 + Nicotinamide adenine dinucleotide - reduced → Menaquinol 8 + Nicotinamide adenine dinucleotide in the cytosol. NADH dehydrogenase (menaquinone-8 & 0 protons) (EC 1.6.5.3), encoded by HMPREF9535_RS08050 or WP_001299281.1.
- 2 proton [cytosol] + Menaquinol 8 [cytosol] + 0.5 O2 [cytosol] → Water [cytosol] + 2 proton [periplasm] + Menaquinone 8 [cytosol]. cytochrome oxidase bd (menaquinol-8: 2 protons), periplasmatic, no gene assigned.
- Dimethyl sulfoxide + Menaquinol 8 → Dimethyl sulfide + Water + Menaquinone 8 in the cytosol. Dimethyl sulfoxide reductase (Menaquinol 8) (EC 1.8.5.3), encoded by HMPREF9535_RS18470 and HMPREF9535_RS18465 and HMPREF9535_RS18460.
- Dimethyl sulfoxide [periplasm] + Menaquinol 8 [cytosol] → Dimethyl sulfide [periplasm] + Water [periplasm] + Menaquinone 8 [cytosol]. Dimethyl sulfoxide reductase (Menaquinol), periplasmatic, no gene assigned.
- 2 proton [periplasm] + 3 Menaquinol 8 [cytosol] + Nitrite [periplasm] → 2 Water [periplasm] + 3 Menaquinone 8 [cytosol] + Ammonium [periplasm]. Ammonia-forming cytochrome c nitrite reductase, periplasmic (Menaquinol), periplasmatic, no gene assigned.
- 2 proton [cytosol] + Menaquinol 8 [cytosol] + Nitrate [cytosol] → Water [cytosol] + 2 proton [periplasm] + Menaquinone 8 [cytosol] + Nitrite [cytosol]. Nitrate reductase (Menaquinol-8), periplasmatic, no gene assigned.
- 6 Ferricytochrome c + 2 Water + Ammonium ⇌ 6 Ferrocytochrome C + 8 proton + Nitrite in the cytosol. Cytochrome c nitrite reductase (EC 1.7.2.2), encoded by HMPREF9535_RS01145.
- Menaquinol 8 [cytosol] + Nitrate [periplasm] → Water [periplasm] + Menaquinone 8 [cytosol] + Nitrite [periplasm]. Respiratory nitrate reductase, periplasmic (Menaquinol), periplasmatic, no gene assigned.
- 2 proton [periplasm] + Nitrite [periplasm] + 3 Ubiquinol-8 [cytosol] → 2 Water [periplasm] + Ammonium [periplasm] + 3 Ubiquinone-8 [cytosol]. Ammonia-forming cytochrome c nitrite reductase, periplasmic (Ubiquinol), periplasmatic, no gene assigned.
- proton + Menaquinol 8 + Trimethylamine N-oxide → Water + Menaquinone 8 + trimethylamine in the cytosol. Trimethylamine N-oxide reductase (menaquinol 8) (EC 1.6.6.9), encoded by HMPREF9535_RS18465 and HMPREF9535_RS18470 and HMPREF9535_RS18460.
- proton [periplasm] + Menaquinol 8 [cytosol] + Trimethylamine N-oxide [periplasm] → Water [periplasm] + Menaquinone 8 [cytosol] + trimethylamine [periplasm]. Trimethylamine N-oxide reductase menaquinol 8 (extracellular) irreversible, periplasmatic, no gene assigned.
- 2-Demethylmenaquinol 8 [cytosol] + proton [periplasm] + Trimethylamine N-oxide [periplasm] ⇌ 2-Demethylmenaquinone 8 [cytosol] + Water [periplasm] + trimethylamine [periplasm]. Trimethylamine N-oxide reductase demethylmenaquinol 8 (extracellular), periplasmatic, no gene assigned.
- 2-Demethylmenaquinone 8 + Hydrogen → 2-Demethylmenaquinol 8 in the cytosol. Hydrogenase (Demethylmenaquinone-8: 2 protons) (EC 1.12.99.6), encoded by (HMPREF9535_RS12995 or HMPREF9535_RS18940) and (HMPREF9535_RS12990 or HMPREF9535_RS18955).
- 2-Demethylmenaquinol 8 + Dimethyl sulfoxide → 2-Demethylmenaquinone 8 + Dimethyl sulfide + Water in the cytosol. Dimethyl sulfoxide reductase (Demethylmenaquinol 8) (EC 1.8.5.3), encoded by HMPREF9535_RS18465 and HMPREF9535_RS18470 and HMPREF9535_RS18460.
- 2-Demethylmenaquinone 8 + proton + Nicotinamide adenine dinucleotide - reduced → 2-Demethylmenaquinol 8 + Nicotinamide adenine dinucleotide in the cytosol. NADH dehydrogenase (demethylmenaquinone-8 & 0 protons) (EC 1.6.5.3), encoded by HMPREF9535_RS08050 or WP_001299281.1.
- 2-Demethylmenaquinol 8 [cytosol] + Dimethyl sulfoxide [periplasm] → 2-Demethylmenaquinone 8 [cytosol] + Dimethyl sulfide [periplasm] + Water [periplasm]. Dimethyl sulfoxide reductase (2-demethylmenaquinone), periplasmatic, no gene assigned.
- 2-Demethylmenaquinol 8 + proton + Trimethylamine N-oxide → 2-Demethylmenaquinone 8 + Water + trimethylamine in the cytosol. Trimethylamine N-oxide reductase (demethylmenaquinol 8) (EC 1.6.6.9), encoded by HMPREF9535_RS18465 and HMPREF9535_RS18470 and HMPREF9535_RS18460.
- proton + Nicotinamide adenine dinucleotide - reduced + Ubiquinone-8 → Nicotinamide adenine dinucleotide + Ubiquinol-8 in the cytosol. NADH dehydrogenase (ubiquinone-8 ) (EC 1.6.5.3), encoded by WP_001299281.1 or HMPREF9535_RS08050.
- 4.5 proton [cytosol] + Nicotinamide adenine dinucleotide - reduced [cytosol] + Ubiquinone-8 [cytosol] → 3.5 proton [periplasm] + Nicotinamide adenine dinucleotide [cytosol] + Ubiquinol-8 [cytosol]. NADH dehydrogenase (ubiquinone-8 & 3.5 protons), periplasmatic, no gene assigned.
- 2 proton [cytosol] + Nitrate [cytosol] + Ubiquinol-8 [cytosol] → Water [cytosol] + 2 proton [periplasm] + Nitrite [cytosol] + Ubiquinone-8 [cytosol]. Nitrate reductase (Ubiquinol-8), periplasmatic, no gene assigned.
- Nitrate [periplasm] + Ubiquinol-8 [cytosol] → Water [periplasm] + Nitrite [periplasm] + Ubiquinone-8 [cytosol]. Respiratory nitrate reductase, periplasmic (Ubiquinol), periplasmatic, no gene assigned.
- Glycerol 3-phosphate + Chinone ⇌ Dihydroxyacetone phosphate + Hydroquinone in the cytosol. sn-glycerol 3-phosphate:quinone oxidoreductase, encoded by WP_000448116.1.